One subsystem of Path2Models BMID000000142389, a genome-scale metabolic model of Arthrospira platensis (strain NIES-39 / IAM M-135): 8 reactions and 8 genes.
The model assigns no subsystems; reactions are grouped by the KEGG pathway of their KEGG reaction, so a group may be only a fragment of its pathway. Arrows are two-way because the pipeline did not curate directions.

1. 4-Hydroxyphenylpyruvate:oxygen oxidoreductase (hydroxylating,decarboxylating), EC 1.13.11.27
   CO(2) + homogentisate ⇌ 3-(4-hydroxyphenyl)pyruvate + dioxygen  (intracellular)
   Genes: NIES39_Q02710

2. L-tyrosine:2-oxoglutarate aminotransferase, EC 2.6.1.1, 2.6.1.5, 2.6.1.57, 2.6.1.9
   2-oxoglutarate + L-tyrosine zwitterion ⇌ 3-(4-hydroxyphenyl)pyruvate + L-glutamate  (intracellular)
   Genes: NIES39_C02340 or NIES39_A08360

3. L-Tyrosine:oxygen oxidoreductase (deaminating), EC 1.4.3.2
   H(+) + H2O + dioxygen + L-tyrosine zwitterion ⇌ H(+) + NH4(+) + 3-(4-hydroxyphenyl)pyruvate + hydrogen peroxide  (intracellular)
   Genes: NIES39_A08360 or NIES39_C02340

4. L-tyrosine:pyruvate aminotransferase, EC 2.6.1.58
   pyruvate + L-tyrosine zwitterion ⇌ 3-(4-hydroxyphenyl)pyruvate + L-alanine zwitterion  (intracellular)
   Genes: NIES39_A08360 or NIES39_C02340

5. Succinate-semialdehyde:NADP+ oxidoreductase, EC 1.2.1.16, 1.2.1.79
   2 H(+) + succinate(2-) + NADPH ⇌ 4-oxobutanoate + H2O + NADP(+)  (intracellular)
   Genes: NIES39_L06120

6. Succinate-semialdehyde:NAD+ oxidoreductase, EC 1.2.1.16, 1.2.1.24
   2 H(+) + NADH(2-) + succinate(2-) ⇌ 4-oxobutanoate + H2O + NAD(+)  (intracellular)
   Genes: NIES39_L06120

7. 3,4-dihydroxyphenylethyleneglycol:NAD+ oxidoreductase, EC 1.1.1.1
   3,4-dihydroxyphenylethyleneglycol + NAD(+) ⇌ H(+) + NADH(2-) + 3,4-dihydroxymandelaldehyde  (intracellular)
   Genes: NIES39_L00830 or NIES39_M01990 or NIES39_M02460

8. 4-hydroxy-2-oxo-heptandioate succinate semialdehyde-lyase (pyruvate-forming), EC 4.1.2.-, 4.1.2.n4
   4-oxobutanoate + pyruvate ⇌ 4-hydroxy-2-ketopimelate  (intracellular)
   Genes: NIES39_A00050

Subsystem: Tyrosine metabolism